Inositol phosphate metabolism in Staphylococcus aureus A9719
Subsystem of AGORA2 Staphylococcus aureus A9719, a genome-scale metabolic model of Staphylococcus aureus A9719, version 2.01. It holds 3 reactions and 1 gene.

- H2O + 1D-myo-inositol 1-phosphate(2-) -> myo-inositol + phosphate in the cytosol. Myo-Inositol 1-Phosphatase (EC 3.1.3.25), encoded by SAMG_RS16655.
- H2O + 1D-myo-inositol 3-phosphate(2-) -> myo-inositol + phosphate in the cytosol. Myo-Inositol 3-Phosphatase (EC 3.1.3.25), encoded by SAMG_RS16655.
- H2O + 1D-myo-inositol 4-phosphate(2-) -> myo-inositol + phosphate in the cytosol. Myo-Inositol 4-Phosphatase (EC 3.1.3.25), encoded by SAMG_RS16655.